28133.90 (emmamglass/PATHGENN): beta-Alanine metabolism
Organism: Prevotella nigrescens
3 reactions and 3 genes.
The model file names no subsystems; reactions are grouped by the subsystem or pathway that their identifiers have in BiGG, VMH, KEGG or MetaCyc, so a group may be only a fragment of its pathway.
Identifiers like lbi:LEPBI_I1259 are KEGG genes, often of other species, which seem to stand in for this genome's matching genes.

- Acrylyl-CoA + FADH2 -> FAD + Propionyl-CoA in the cytosol. Propanoyl-Coa:(Acceptor) 2,3-Oxidoreductase (EC 1.3.99.3), encoded by lbi:LEPBI_I1259.
- L-Aspartate + H+ -> beta-Alanine + CO2 in the cytosol. L-Aspartate 1-Carboxy-Lyase (Beta-Alanine-Forming) (EC 4.1.1.11, 4.1.1.15), encoded by pit:PIN17_0094.
- ATP + beta-Alanine + Pantoate -> PPi + AMP + 2 H+ + PAN in the cytosol. Pantoate:Beta-Alanine Ligase (Amp-Forming) (EC 6.3.2.1), encoded by pit:PIN17_0093.

Genes: pit:PIN17_0093, lbi:LEPBI_I1259, pit:PIN17_0094